Path2Models BMID000000142605: Purine metabolism
Organism: Helicobacter pylori Shi417
58 reactions and 36 genes.
The model assigns no subsystems; reactions are grouped by the KEGG pathway of their KEGG reaction, so a group may be only a fragment of its pathway. Arrows are two-way because the pipeline did not curate directions.

reaction | equation | compartment | EC | gene rule | PMID
MNXR55861_i: ATP:D-ribose-5-phosphate diphosphotransferase | H(+) + AMP + 5-phosphoribosyl diphosphate <=> ATP + D-ribose 5-phosphate | intracellular | 2.7.6.1 | HPSH417_03580 | -
MNXR55844_i: D-Ribose 1,5-phosphomutase | alpha-D-ribose 1-phosphate(2-) <=> D-ribose 5-phosphate | intracellular | 5.4.2.2, 5.4.2.7 | HPSH417_05775 or HPSH417_06265 | -
MNXR4421_i: 5-Phospho-D-ribosylamine:glycine ligase (ADP-forming) | H(+) + N(1)-(5-phospho-D-ribosyl)glycinamide(1-) + ADP + phosphate <=> glycine + ATP + 5-phosphonato-D-ribosylaminium(1-) | intracellular | 6.3.4.13 | HPSH417_05975 | -
MNXR515_i: 1-(5'-Phosphoribosyl)-5-amino-4-(N-succinocarboxamide)-imidazole AMP-lyase | (2S)-2-[5-amino-1-(5-O-phosphonato-beta-D-ribosyl)imidazole-4-carboxamido]succinate <=> 5-amino-1-(5-phospho-D-ribosyl)imidazole-4-carboxamide(2-) + fumarate(2-) | intracellular | 4.3.2.2 | HPSH417_05255 | -
MNXR54985_i: 1-(5'-Phosphoribosyl)-5-amino-4-imidazolecarboxamide:pyrophosphate phosphoribosyltransferase | 5-phosphoribosyl diphosphate + 5-amino-4-imidazolecarboxyamide <=> diphosphate(3-) + 5-amino-1-(5-phospho-D-ribosyl)imidazole-4-carboxamide(2-) | intracellular | 2.4.2.7 | HPSH417_02745 | -
MNXR59150_i: ATP:polynucleotide adenylyltransferase | ATP + A 3'-phosphopolynucleotide <=> diphosphate(3-) + A 3'-phosphopolynucleotide | intracellular | 2.7.7.19, 2.7.7.48, 2.7.7.6 | HPSH417_03760 or HPSH417_05870 or HPSH417_06350 | -
MNXR59152_i: polyribonucleotide:phosphate adenylyltransferase | A 3'-phosphopolynucleotide + phosphate <=> A 3'-phosphopolynucleotide + ADP | intracellular | 2.7.7.8 | HPSH417_05955 | -
MNXR59154_i: polyribonucleotide:phosphate guanylyltransferase | A 3'-phosphopolynucleotide + phosphate <=> GDP(2-) + A 3'-phosphopolynucleotide | intracellular | 2.7.7.8 | HPSH417_05955 | -
MNXR59156_i: GTP:RNA guanylyltransferase (DNA-directed) | A 3'-phosphopolynucleotide + GTP <=> diphosphate(3-) + A 3'-phosphopolynucleotide | intracellular | 2.7.7.48, 2.7.7.6 | HPSH417_03760 or HPSH417_05870 or HPSH417_06350 | -
MNXR14582_i: Deoxyadenosine 5'-triphosphate:DNA deoxynucleotidyltransferase (DNA-directed) | diphosphate(3-) + DNA <=> dATP + DNA | intracellular | 2.7.7.7 | HPSH417_02125 or HPSH417_02385 or HPSH417_03440 or HPSH417_06035 or HPSH417_06125 or HPSH417_07105 or HPSH417_07160 or HPSH417_07740 | -
MNXR55765_i: ATP:dADP phosphotransferase | ATP + dADP <=> dATP + ADP | intracellular | 2.7.4.6 | HPSH417_00990 | -
MNXR59224_i: dATP:pyruvate 2-O-phosphotransferase | pyruvate + dATP <=> H(+) + dADP + phosphoenolpyruvate | intracellular | 2.7.1.40 | HPSH417_00990 | -
MNXR55886_i: 2'-Deoxyadenosine 5'-diphosphate:oxidized-thioredoxin 2'-oxidoreductase | thioredoxin + ADP <=> thioredoxin disulfide + H2O + dADP | intracellular | 1.17.4.1 | HPSH417_03265 or HPSH417_05140 | -
MNXR55198_i: ATP:dAMP phosphotransferase | dADP + ADP <=> ATP + dAMP | intracellular | 2.7.4.11, 2.7.4.3 | HPSH417_02975 | -
MNXR3879_i: 2'-Deoxyadenosine 5'-monophosphate phosphohydrolase | H2O + dAMP <=> 2'-deoxyadenosine + phosphate | intracellular | 3.1.3.5 | HPSH417_04515 | -
MNXR4523_i: Deoxyadenosine:orthophosphate ribosyltransferase | adenine + 2-deoxy-alpha-D-ribose 1-phosphate(2-) <=> 2'-deoxyadenosine + phosphate | intracellular | 2.4.2.1, 2.4.2.4 | HPSH417_05770 | -
MNXR1405_i: ATP:deoxyadenosine 5'-phosphotransferase | H(+) + dAMP + ADP <=> ATP + 2'-deoxyadenosine | intracellular | 2.7.1.74, 2.7.1.76 | HPSH417_04515 | -
MNXR55888_i: 2'-Deoxyguanosine 5'-diphosphate:oxidized-thioredoxin 2'-oxidoreductase | thioredoxin + GDP(2-) <=> thioredoxin disulfide + H2O + dGDP | intracellular | 1.17.4.1 | HPSH417_03265 or HPSH417_05140 | -
MNXR55214_i: ATP:dGMP phosphotransferase | dGDP + ADP <=> ATP + dGMP(2-) | intracellular | 2.7.4.12, 2.7.4.8 | HPSH417_01605 | -
MNXR3881_i: 2'-Deoxyguanosine 5'-monophosphate phosphohydrolase | H2O + dGMP(2-) <=> 2'-deoxyguanosine + phosphate | intracellular | 3.1.3.2, 3.1.3.31, 3.1.3.5, 3.1.3.6, 3.6.1.11 | HPSH417_04515 | -
MNXR4525_i: Deoxyguanosine:orthophosphate ribosyltransferase | guanine + 2-deoxy-alpha-D-ribose 1-phosphate(2-) <=> 2'-deoxyguanosine + phosphate | intracellular | 2.4.2.1, 2.4.2.4 | HPSH417_05770 | -
MNXR1527_i: ATP:deoxyguanosine 5'-phosphotransferase | H(+) + dGMP(2-) + ADP <=> ATP + 2'-deoxyguanosine | intracellular | 2.7.1.113, 2.7.1.74 | HPSH417_04515 | -
MNXR55762_i: ATP:dGDP phosphotransferase | H(+) + ATP + dGDP <=> dGTP(3-) + ADP | intracellular | 2.7.4.6 | HPSH417_00990 | -
MNXR14583_i: Deoxyguanosine 5'-triphosphate:DNA deoxynucleotidyltransferase (DNA-directed) | diphosphate(3-) + DNA <=> dGTP(3-) + DNA | intracellular | 2.7.7.7 | HPSH417_02125 or HPSH417_02385 or HPSH417_03440 or HPSH417_06035 or HPSH417_06125 or HPSH417_07105 or HPSH417_07160 or HPSH417_07740 | -
MNXR59293_i: dGTP:pyruvate 2-O-phosphotransferase | pyruvate + dGTP(3-) <=> H(+) + dGDP + phosphoenolpyruvate | intracellular | 2.7.1.40 | HPSH417_00990 | -
MNXR4545_i: ATP:pyruvate 2-O-phosphotransferase | pyruvate + ATP <=> H(+) + ADP + phosphoenolpyruvate | intracellular | 2.7.1.40 | HPSH417_00990 or HPSH417_00580 | -
MNXR59149_i: GTP:pyruvate 2-O-phosphotransferase | H(+) + pyruvate + GTP <=> H(+) + GDP(2-) + phosphoenolpyruvate | intracellular | 2.7.1.40 | HPSH417_00990 | -
MNXR54990_i: IMP:L-aspartate ligase (GDP-forming) | H(+) + IMP(2-) + L-aspartate(1-) + GTP <=> 2 H(+) + GDP(2-) + N(6)-(1,2-dicarboxylatoethyl)-AMP(4-) + phosphate | intracellular | 6.3.4.4 | HPSH417_01285 | -
MNXR514_i: N6-(1,2-dicarboxyethyl)AMP AMP-lyase (fumarate-forming) | AMP + fumarate(2-) <=> N(6)-(1,2-dicarboxylatoethyl)-AMP(4-) | intracellular | 4.3.2.2 | HPSH417_05255 | -
MNXR55568_i: ATP:GMP phosphotransferase | H(+) + GMP(3-) + ATP <=> GDP(2-) + ADP | intracellular | 2.7.4.8 | HPSH417_01605 | -
MNXR55757_i: ATP:GDP phosphotransferase | H(+) + GTP + ADP <=> ATP + GDP(2-) | intracellular | 2.7.4.6, 2.7.4.8 | HPSH417_00990 | -
MNXR54984_i: AMP:diphosphate phospho-D-ribosyltransferase | adenine + 5-phosphoribosyl diphosphate <=> diphosphate(3-) + AMP | intracellular | 2.4.2.7, 2.4.2.8 | HPSH417_02745 | -
MNXR2788_i: Xanthosine-5'-phosphate:ammonia ligase (AMP-forming) | 2 H(+) + diphosphate(3-) + GMP(3-) + AMP <=> NH4(+) + 5'-xanthylate(2-) + ATP | intracellular | 6.3.4.1, 6.3.5.2 | HPSH417_04915 | -
MNXR2787_i: inosine-5'-phosphate:NADP+ oxidoreductase (aminating) | 2 H(+) + GMP(3-) + NADPH <=> IMP(2-) + NH4(+) + NADP(+) | intracellular | 1.6.6.8, 1.7.1.7 | HPSH417_04175 | -
MNXR3873_i: Inosine 5'-monophosphate phosphohydrolase | inosine + phosphate <=> IMP(2-) + H2O | intracellular | 3.1.3.1, 3.1.3.31, 3.1.3.5 | HPSH417_04515 | -
MNXR3100_i: IMP:NAD+ oxidoreductase | H(+) + NADH(2-) + 5'-xanthylate(2-) <=> IMP(2-) + H2O + NAD(+) | intracellular | 1.1.1.205 | HPSH417_04015 | -
MNXR5297_i: Urea amidohydrolase | 2 H(+) + urea + H2O <=> CO(2) + 2 NH4(+) | intracellular | 3.5.1.5 | HPSH417_00340 or HPSH417_00345 | -
MNXR32727_i: Xanthosine-5'-phosphate:L-glutamine amido-ligase (AMP-forming) | H2O + 5'-xanthylate(2-) + ATP + L-glutamine zwitterion <=> 2 H(+) + diphosphate(3-) + GMP(3-) + AMP + L-glutamate | intracellular | 6.3.4.1, 6.3.5.2 | HPSH417_04915 | -
MNXR3882_i: Guanosine 5'-monophosphate phosphohydrolase | guanosine + phosphate <=> GMP(3-) + H2O | intracellular | 3.1.3.1, 3.1.3.2, 3.1.3.25, 3.1.3.31, 3.1.3.5, 3.1.3.6, 3.6.1.11 | HPSH417_04515 | -
MNXR55611_i: GMP:diphosphate 5-phospho-alpha-D-ribosyltransferase | guanine + 5-phosphoribosyl diphosphate <=> diphosphate(3-) + GMP(3-) | intracellular | 2.4.2.22, 2.4.2.7, 2.4.2.8 | HPSH417_03540 or HPSH417_02745 | -
MNXR56050_i: XMP:pyrophosphate phosphoribosyltransferase | 9H-xanthine + 5-phosphoribosyl diphosphate <=> diphosphate(3-) + 5'-xanthylate(2-) | intracellular | 2.4.2.22, 2.4.2.8 | HPSH417_03540 | -
MNXR3872_i: Xanthosine 5'-phosphate phosphohydrolase | H2O + 5'-xanthylate(2-) <=> xanthosine + phosphate | intracellular | 3.1.3.5 | HPSH417_04515 | -
MNXR4528_i: Xanthosine:orthophosphate ribosyltransferase | 9H-xanthine + alpha-D-ribose 1-phosphate(2-) <=> xanthosine + phosphate | intracellular | 2.4.2.-, 2.4.2.1 | HPSH417_05770 | -
MNXR883_i: ATP:ADP phosphatransferase | ATP + ADP <=> ATP + ADP | intracellular | 2.4.2.12, 2.7.4.6, 3.6.4.10 | HPSH417_00990 | -
MNXR479_i: ATP:AMP phosphotransferase | AMP + ATP <=> 2 ADP | intracellular | 2.7.4.3 | HPSH417_02975 | -
MNXR4527_i: Deoxyinosine:orthophosphate ribosyltransferase | hypoxanthine + 2-deoxy-alpha-D-ribose 1-phosphate(2-) <=> phosphate + 2'-deoxyinosine | intracellular | 2.4.2.1, 2.4.2.4 | HPSH417_05770 | -
MNXR55766_i: ATP:IDP phosphotransferase | H(+) + ATP + IDP <=> ITP(3-) + ADP | intracellular | 2.7.4.6 | HPSH417_00990 | -
MNXR55609_i: guanosine 3'-diphosphate 5'-triphosphate 5'-phosphohydrolase | 2 H(+) + guanosine 3',5'-bis(diphosphate) + phosphate <=> H(+) + guanosine 3'-diphosphate 5'-triphosphate + H2O | intracellular | 3.6.1.11, 3.6.1.40 | HPSH417_01405 | -
MNXR55610_i: ATP:GTP 3'-diphosphotransferase | H(+) + AMP + guanosine 3'-diphosphate 5'-triphosphate <=> ATP + GTP | intracellular | 2.7.6.5 | HPSH417_03755 | -
MNXR37_i: 2',3'-Cyclic GMP 3'-nucleotidohydrolase | H2O + 2',3'-cyclic GMP <=> H(+) + 3'-GMP | intracellular | 3.1.4.16 | HPSH417_00500 | -
MNXR36_i: 2',3'-Cyclic AMP 3'-nucleotidohydrolase | H2O + 2',3'-cyclic AMP <=> H(+) + 3'-AMP | intracellular | 3.1.4.16 | HPSH417_00500 | -
MNXR55758_i: ATP:dIDP phosphotransferase | dIDP + ATP <=> dITP + ADP | intracellular | 2.7.4.6 | HPSH417_00990 | -
MNXR486_i: ATP:adenosine 5'-phosphotransferase | H(+) + AMP + ADP <=> adenosine + ATP | intracellular | 2.7.1.20, 2.7.1.74 | HPSH417_04515 | -
MNXR3880_i: Adenosine 5'-monophosphate phosphohydrolase | adenosine + phosphate <=> AMP + H2O | intracellular | 3.1.3.1, 3.1.3.2, 3.1.3.31, 3.1.3.5, 3.1.3.6, 3.6.1.11, 3.6.1.5, 3.6.1.9 | HPSH417_04515 | -
MNXR4522_i: Adenosine:phosphate alpha-D-ribosyltransferase | adenosine + phosphate <=> adenine + alpha-D-ribose 1-phosphate(2-) | intracellular | 2.4.2.1, 2.4.2.28 | HPSH417_05770 | -
MNXR56080_i: Adenosine ribohydrolase | H2O + adenosine <=> adenine + beta-D-ribose | intracellular | 3.2.2.1, 3.2.2.7, 3.2.2.8 | HPSH417_05770 | -
MNXR4526_i: inosine:phosphate alpha-D-ribosyltransferase | hypoxanthine + alpha-D-ribose 1-phosphate(2-) <=> inosine + phosphate | intracellular | 2.4.2.1, 2.4.2.15, 2.4.2.44 | HPSH417_05770 | -
MNXR4524_i: guanosine:phosphate alpha-D-ribosyltransferase | guanine + alpha-D-ribose 1-phosphate(2-) <=> guanosine + phosphate | intracellular | 2.4.2.1, 2.4.2.15 | HPSH417_05770 | -